Linum_usitatissimum_SEED_model (dengxiao01/model_contorl): Nicotinate and nicotinamide metabolism
Organism: Linum usitatissimum
22 reactions and 24 genes.
The model file names no subsystems; reactions are grouped by the subsystem or pathway that their identifiers have in BiGG, VMH, KEGG or MetaCyc, so a group may be only a fragment of its pathway.

1. NAD+ phosphohydrolase (rxn00076_c0), EC 3.6.1.22, 3.6.1.9
   H2O + NAD => AMP + 2 H+ + Nicotinamide ribonucleotide  (cytosol_0)
   Genes: Lus10030056 or Lus10014493

2. ATP:nicotinamide-nucleotide adenylyltransferase (rxn00105_c0), EC 2.7.7.1, 2.7.7.18
   ATP + Nicotinamide ribonucleotide <=> NAD + PPi  (cytosol_0)
   Genes: unknown gene

3. Nicotinamide D-ribonucleotide phosphoribohydrolase (rxn00940_c0), EC 3.2.2.14, 3.2.2.6
   H2O + Nicotinamide ribonucleotide => H+ + ribose-5-phosphate + Nicotinamide  (cytosol_0)
   Genes: unknown gene

4. Nicotinamide amidohydrolase (rxn00938_c0), EC 3.5.1.19, 3.5.1.4
   H2O + Nicotinamide => NH3 + Niacin  (cytosol_0)
   Genes: (Lus10037581 or Lus10006833) or (Lus10040988 or Lus10035945)

5. S-Adenosyl-L-methionine:nicotinate N-methyltransferase (rxn01262_c0), EC 2.1.1.7
   S-Adenosyl-L-methionine + Niacin <=> S-Adenosyl-homocysteine + Gynesine  (cytosol_0)
   Genes: unknown gene

6. Nicotinate D ribonucleotide diphosphate phosphoribosyltransferase (rxn01265_c0), EC 2.4.2.11
   PRPP + Niacin => PPi + Nicotinate ribonucleotide  (cytosol_0)
   Genes: Lus10009367 or Lus10019337

7. ATP:nicotinamide-nucleotide adenylyltransferase (rxn02155_c0), EC 2.7.7.1, 2.7.7.18
   ATP + Nicotinate ribonucleotide <=> PPi + Deamido-NAD  (cytosol_0)
   Genes: unknown gene

8. deamido NAD plus ammonia ligase AMP forming (rxn00138_c0), EC 6.3.1.5, 6.3.5.1
   ATP + NH3 + Deamido-NAD => NAD + PPi + AMP + 2 H+  (cytosol_0)
   Genes: Lus10000200 or Lus10017307 or Lus10003203

9. Nicotinamide ribonucleotide phosphohydrolase (rxn01670_c0), EC 3.1.3.5
   H2O + Nicotinamide ribonucleotide <=> Phosphate + N-Ribosylnicotinamide  (cytosol_0)
   Genes: Lus10008973 or Lus10037627 or Lus10015610 or Lus10008390

10. ATP:N-ribosylnicotinamide 5'-phosphotransferase (rxn01671_c0), EC 2.7.1.22
   ATP + N-Ribosylnicotinamide => ADP + H+ + Nicotinamide ribonucleotide  (cytosol_0)
   Genes: unknown gene

11. NAD+ phosphohydrolase (rxn00076_d0), EC 3.6.1.22, 3.6.1.9
   H2O + NAD => AMP + 2 H+ + Nicotinamide ribonucleotide  (stroma_0)
   Genes: Lus10030056 or Lus10014493

12. ATP:NAD+ 2'-phosphotransferase (rxn00077_c0), EC 2.7.1.23
   ATP + NAD => NADP + ADP + H+  (cytosol_0)
   Genes: Lus10009958 or Lus10003178 or Lus10000856

13. ATP:NAD+ 2'-phosphotransferase (rxn00077_d0), EC 2.7.1.23
   ATP + NAD => NADP + ADP + H+  (stroma_0)
   Genes: Lus10009958 or Lus10003178 or Lus10000856

14. NADPH:NAD+ oxidoreductase (B-specific) (rxn00083_c0), EC 1.6.1.1, 1.6.1.2, 1.6.1.3
   NAD + NADPH <=> NADH + NADP  (cytosol_0)
   Genes: unknown gene

15. NADP plus 2 phosphohydrolase (rxn00088_c0), EC 3.1.3.-, 3.1.3.2
   H2O + NADP <=> NAD + Phosphate  (cytosol_0)
   Genes: unknown gene

16. L aspartate oxygen oxidoreductase (rxn00338_c0), EC 1.4.3.16
   O2 + L-Aspartate => H2O2 + H+ + Iminoaspartate  (cytosol_0)
   Genes: Lus10014539

17. glycerone phosphate iminosuccinate alkyltransferase cyclizing (rxn02988_c0), EC 2.5.1.72
   2 H2O + Phosphate + Quinolinate <=> Glycerone-phosphate + Iminoaspartate  (cytosol_0)
   Genes: Lus10043314 or Lus10019464

18. L aspartate oxygen oxidoreductase d0 (rxn00338_d0), EC 1.4.3.16
   O2 + L-Aspartate => H2O2 + H+ + Iminoaspartate  (stroma_0)
   Genes: Lus10014539

19. glycerone phosphate iminosuccinate alkyltransferase cyclizing d0 (rxn02988_d0), EC 2.5.1.72
   2 H2O + Phosphate + Quinolinate <=> Glycerone-phosphate + Iminoaspartate  (stroma_0)
   Genes: Lus10043314 or Lus10019464

20. ATP beta D ribosylnicotinate 5 phosphotransferase (rxn02401_c0), EC 2.7.1.173, 2.7.1.22
   ATP + Nicotinate D-ribonucleoside => ADP + H+ + Nicotinate ribonucleotide  (cytosol_0)
   Genes: unknown gene

21. Nicotinate nucleotide pyrophosphate phosphoribosyltransferase carboxylating (rxn02402_c0), EC 2.4.2.19
   H+ + PRPP + Quinolinate => CO2 + PPi + Nicotinate ribonucleotide  (cytosol_0)
   Genes: Lus10018780 or Lus10024868 or Lus10018781

22. Nicotinate nucleotide pyrophosphate phosphoribosyltransferase carboxylating d0 (rxn02402_d0), EC 2.4.2.19
   H+ + PRPP + Quinolinate => CO2 + PPi + Nicotinate ribonucleotide  (stroma_0)
   Genes: Lus10018780 or Lus10024868 or Lus10018781